# Mismatch repair - Pandoraea pnomenusa 3kgm
KEGG pathway ppk03430
Organism: Pandoraea pnomenusa 3kgm (Prokaryotes > Bacteria > Betaproteobacteria > Pandoraea)
Genes are placed on KEGG's reference pathway by orthology. The organism may not use every step.
Class: Genetic Information Processing > Replication and repair

## Genes
  U875_15180: DNA mismatch repair protein MutS [K03555]
  mutL (U875_04095): DNA mismatch repair protein [K03572]
  U875_01045: hypothetical protein [K03657; EC 5.6.2.4]
  U875_07935: DNA helicase [K03657; EC 5.6.2.4]
  U875_21990: ATP-dependent DNA helicase [K03657; EC 5.6.2.4]
  U875_04230: exodeoxyribonuclease VII large subunit [K03601; EC 3.1.11.6]
  U875_08000: exodeoxyribonuclease [K03602; EC 3.1.11.6]
  U875_15325: single-stranded DNA exonuclease [K07462; EC 3.1.-.-]
  U875_20670: single-stranded DNA-binding protein [K03111]
  dnaE (U875_04705): DNA polymerase III subunit alpha [K02337; EC 2.7.7.7]
  U875_23535: DNA polymerase III subunit beta [K02338; EC 2.7.7.7]
  U875_14635: hypothetical protein [K02343; EC 2.7.7.7]
  U875_02345: DNA polymerase III subunit delta [K02340; EC 2.7.7.7]
  U875_10570: DNA polymerase III subunit delta' [K02341; EC 2.7.7.7]
  U875_07340: DNA polymerase III subunit epsilon [K02342; EC 2.7.7.7]
  U875_17860: DNA polymerase III subunit chi [K02339; EC 2.7.7.7]
  ligA (U875_13075): NAD-dependent DNA ligase LigA [K01972; EC 6.5.1.2]
  U875_16355: restriction endonuclease subunit M [K06223; EC 2.1.1.72]
